One subsystem of AGORA2 Bacteroides vulgatus ERR2230086, a genome-scale metabolic model of Bacteroides vulgatus ERR2230086, version 2.01: 23 reactions and 29 genes.

reaction | equation | compartment | EC | gene rule | PMID
Acetyl Coenzyme A Synthetase | Acetate + ATP + CoA -> Acetyl-CoA + AMP + Diphosphate | cytosol | 6.2.1.1 | - | -
alcohol dehydrogenase (ethanol) | Ethanol + NAD+ <-> Acetaldehyde + H+ + NADH | cytosol | 1.1.1.1, 1.1.1.71 | ERR2230086.contigs.RAST.CDS.3303 | -
Enolase | D-Glycerate 2-phosphate <-> H2O + Phosphoenolpyruvate | cytosol | 4.2.1.11 | ERR2230086.contigs.RAST.CDS.3879 | -
Pyruvate Kinase | ADP + H+ + Phosphoenolpyruvate -> ATP + Pyruvate | cytosol | 2.7.1.40 | ERR2230086.contigs.RAST.CDS.1042 | -
Pyruvate,phosphate dikinase. | ATP + phosphate + Pyruvate -> AMP + H+ + Phosphoenolpyruvate + Diphosphate | cytosol | 2.7.9.1 | ERR2230086.contigs.RAST.CDS.2081 | -
phosphoenolpyruvate synthase | ATP + H2O + Pyruvate -> AMP + 2 H+ + Phosphoenolpyruvate + phosphate | cytosol | 2.7.9.2 | ERR2230086.contigs.RAST.CDS.3147 | -
aldose 1-epimerase (glucose), reversible | beta D-glucose <-> D-glucose | cytosol | 5.1.3.3 | ERR2230086.contigs.RAST.CDS.3647 or ERR2230086.contigs.RAST.CDS.4436 or ERR2230086.contigs.RAST.CDS.4439 or ERR2230086.contigs.RAST.CDS.1642 or ERR2230086.contigs.RAST.CDS.3486 | -
Hexokinase (D-Glucose:ATP) | ATP + D-glucose -> ADP + D-Glucose 6-phosphate + H+ | cytosol | 2.7.1.1, 2.7.1.2 | ERR2230086.contigs.RAST.CDS.1417 | -
alpha-D-Glucose 6-phosphate ketol-isomerase | D-Glucose 6-phosphate <-> beta-D-glucose 6-phosphate | cytosol | 5.3.1.9 | ERR2230086.contigs.RAST.CDS.118 | -
beta-D-Glucose 6-phosphate ketol-isomerase | beta-D-glucose 6-phosphate <-> D-Fructose 6-phosphate | cytosol | 5.3.1.9 | ERR2230086.contigs.RAST.CDS.118 | -
Phosphofructokinase | ATP + D-Fructose 6-phosphate -> ADP + D-Fructose 1,6-bisphosphate + H+ | cytosol | 2.7.1.11 | ERR2230086.contigs.RAST.CDS.3690 or ERR2230086.contigs.RAST.CDS.2564 or ERR2230086.contigs.RAST.CDS.2525 or ERR2230086.contigs.RAST.CDS.350 | -
Fructose-Bisphosphate Aldolase | D-Fructose 1,6-bisphosphate <-> Dihydroxyacetone phosphate + Glyceraldehyde 3-phosphate | cytosol | 4.1.2.13 | ERR2230086.contigs.RAST.CDS.2049 or (ERR2230086.contigs.RAST.CDS.354 or ERR2230086.contigs.RAST.CDS.716) | -
Triose-Phosphate Isomerase | Dihydroxyacetone phosphate <-> Glyceraldehyde 3-phosphate | cytosol | 5.3.1.1 | ERR2230086.contigs.RAST.CDS.2479 | -
Glyceraldehyde-3-Phosphate Dehydrogenase | Glyceraldehyde 3-phosphate + NAD+ + phosphate <-> 3-Phospho-D-glyceroyl phosphate + H+ + NADH | cytosol | 1.2.1.12, 1.2.1.59 | ERR2230086.contigs.RAST.CDS.150 | -
Phosphoglycerate Kinase | 3-Phospho-D-glycerate + ATP <-> 3-Phospho-D-glyceroyl phosphate + ADP | cytosol | 2.7.2.3 | ERR2230086.contigs.RAST.CDS.1661 | -
Fructose-Bisphosphatase | D-Fructose 1,6-bisphosphate + H2O -> D-Fructose 6-phosphate + phosphate | cytosol | 3.1.3.11 | ERR2230086.contigs.RAST.CDS.1974 | -
Glucose-6-Phosphate Isomerase | D-Glucose 6-phosphate <-> D-Fructose 6-phosphate | cytosol | 5.3.1.9 | ERR2230086.contigs.RAST.CDS.118 | -
phosphoglucomutase | beta D-Glucose 1-phosphate <-> beta-D-glucose 6-phosphate | cytosol | 5.4.2.2 | ERR2230086.contigs.RAST.CDS.117 | -
Phosphoglucomutase | D-Glucose 1-phosphate <-> D-Glucose 6-phosphate | cytosol | 5.4.2.2, 5.4.2.5, 5.4.2.8 | ERR2230086.contigs.RAST.CDS.1130 | -
ATPD-glucose 6-phosphotransferase | ATP + beta D-glucose -> ADP + beta-D-glucose 6-phosphate + H+ | cytosol | 2.7.1.1 | ERR2230086.contigs.RAST.CDS.1417 | -
pyruvate dehydrogenase (dihydrolipoamide dehydrogenase) | dihydrolipoamide + NAD+ -> H+ + lipoamide + NADH | cytosol | 1.8.1.4 | ERR2230086.contigs.RAST.CDS.4193 | -
Phosphofructokinase | ATP + D-Tagatose 6-phosphate -> ADP + H+ + D-Tagatose 1,6-biphosphate | cytosol | 2.7.1.11 | ERR2230086.contigs.RAST.CDS.350 or ERR2230086.contigs.RAST.CDS.3690 or ERR2230086.contigs.RAST.CDS.2525 or ERR2230086.contigs.RAST.CDS.2564 | -
Phosphoglycerate Mutase | D-Glycerate 2-phosphate <-> 3-Phospho-D-glycerate | cytosol | 5.4.2.1, 5.4.2.11, 5.4.2.12 | (ERR2230086.contigs.RAST.CDS.1072 or ERR2230086.contigs.RAST.CDS.353) or ERR2230086.contigs.RAST.CDS.2214 | -

Subsystem: Glycolysis/gluconeogenesis